A KEGG organism pathway
Organism: Apteryx rowi (Okarito brown kiwi) (Eukaryotes > Animals > Birds > Palaeognathae) (part 3 of 3)
The steps and any description are KEGG's general ones. This genome's genes are matched to them by orthology.

Other genes on the map
  PDHX (112977232): pyruvate dehydrogenase protein X component, mitochondrial isoform X1 [K13997]
  BPNT2 (112977270): inositol monophosphatase 3 isoform X1 [K15759; EC 3.1.3.7]

This pathway is Biosynthesis of secondary metabolites - Apteryx rowi (Okarito brown kiwi).
KEGG pathway arow01110

Modules complete in this genome
  C10-C20 isoprenoid biosynthesis, non-plant eukaryotes (M00367)
  Heme biosynthesis, animals and fungi, glycine => heme (M00868)
